One subsystem of Unknown_SEED_model (yw595/SEED), a genome-scale metabolic model of Escherichia coli KO11FL: 18 reactions and 17 genes.
The model file names no subsystems; reactions are grouped by the subsystem or pathway that their identifiers have in BiGG, VMH, KEGG or MetaCyc, so a group may be only a fragment of its pathway.

- NADH + O2 + H+ + 3-Coumaric acid <=> H2O + NAD + 2,3-dihydroxicinnamic acid in the cytosol. 3-hydroxycinnamate hydroxylase (EC 1.14.13.-), encoded by peg.527.
- NAD + cis-3-(3-Carboxyethenyl)-3,5-cyclohexadiene-1,2-diol <=> NADH + H+ + 2,3-dihydroxicinnamic acid in the cytosol. 2,3-dihydroxycinnamate dehydrogenase (EC 1.3.1.-), encoded by peg.3327.
- O2 + 2,3-dihydroxicinnamic acid <=> H+ + 2-Hydroxy-6-ketononatrienedioate in the cytosol. 2,3-dihydroxycinnamate 1,2-dioxygenase (EC 1.13.11.16), encoded by peg.526.
- H2O + 2-Hydroxy-6-ketononatrienedioate <=> H+ + Fumarate + Oxopent-4-enoate in the cytosol. 2-hydroxy-6-ketononotrienedioate hydrolase (EC 3.7.1.-), encoded by peg.525.
- Succinate + H+ + Oxopent-4-enoate <=> H2O + 2-Hydroxy-6-oxonona-2,4-diene-1,9-dioate in the cytosol. 2-hydroxy-6-ketonona-2,4-dienedioic acid hydrolase (EC 3.7.1.-), encoded by peg.525.
- O2 + 2,3-Dihydroxyphenylpropanoate <=> H+ + 2-Hydroxy-6-oxonona-2,4-diene-1,9-dioate in the cytosol. 2,3-dihydroxypheylpropionate 1,2-dioxygenase (EC 1.13.11.16), encoded by peg.526.
- H2O + Oxopent-4-enoate <=> 4-Hydroxy-2-oxovalerate in the cytosol. 2-oxopent-4-enoate hydratase (EC 4.2.1.80), encoded by peg.524.
- Pyruvate + Acetaldehyde <=> 4-Hydroxy-2-oxovalerate in the cytosol. 4-hydroxy-2-oxopentanoate pyruvate-lyase (EC 4.1.3.39), encoded by peg.522.
- NAD + (3S)-3-Hydroxyadipyl-CoA <=> NADH + H+ + 3-Oxoadipyl-CoA in the cytosol. (S)-3-hydroxyacyl-CoA:NAD+ oxidoreductase (EC 1.1.1.35), encoded by (peg.3034) or (peg.98).
- NADH + O2 + H+ + Phenylpropanoate <=> NAD + cis-3-(3-carboxyethyl)-3,5-cyclohexadiene-1,2-diol in the cytosol. 3-phenylpropanoate,NADH:oxygen oxidoreductase (2,3-hydroxylating) (EC 1.14.12.19), encoded by peg.3326 and peg.3328 and peg.3329 and peg.3330.
- NAD + cis-3-(3-carboxyethyl)-3,5-cyclohexadiene-1,2-diol <=> NADH + H+ + 2,3-Dihydroxyphenylpropanoate in the cytosol. 2,3-dihydroxyphenylpropionate dehydrogenase (EC 1.3.1.-), encoded by peg.3327.
- NADH + O2 + H+ + Melilotate <=> H2O + NAD + 2,3-Dihydroxyphenylpropanoate in the cytosol. 3-(2-hydroxyphenyl)propanoate,NADH2:oxygen (EC 1.14.13.4), encoded by peg.527.
- NADH + O2 + H+ + Dihydro-3-coumaric acid <=> H2O + NAD + 2,3-Dihydroxyphenylpropanoate in the cytosol. 3-(3-hydroxy-phenyl)propionate hydroxylase (EC 1.14.13.-), encoded by peg.527.
- H2O + NAD + alpha-Tolualdehyde <=> NADH + H+ + PACT in the cytosol. Phenylacetaldehyde:NAD+ oxidoreductase (EC 1.2.1.5), encoded by peg.960.
- ATP + CoA + PACT <=> PPi + AMP + Phenylacetyl-CoA in the cytosol. Phenylacetate:CoA ligase (EC 6.2.1.30), encoded by peg.946.
- 2-Oxoglutarate + L-Phenylalanine <=> L-Glutamate + Phenylpyruvate in the cytosol. L-Phenylalanine:2-oxoglutarate aminotransferase (EC 2.6.1.1, 2.6.1.9), encoded by (peg.3147) or (peg.3007).
- NAD + CoA + Acetaldehyde <=> NADH + Acetyl-CoA + H+ in the cytosol. acetaldehyde:NAD+ oxidoreductase (CoA-acetylating) (EC 1.2.1.10), encoded by peg.1152.
- NADH + O2 + H+ + (E)-Cinnamate <=> NAD + cis-3-(3-Carboxyethenyl)-3,5-cyclohexadiene-1,2-diol in the cytosol. trans-Cinnamate,NADH:oxygen oxidoreductase (2,3-hydroxylating) (EC 1.14.12.19), encoded by peg.3329 and peg.3330.

Genes: peg.525, peg.946, peg.3327, peg.524, peg.527, peg.3034, peg.98, peg.3326, peg.3328, peg.3329, peg.3330, peg.522, peg.960, peg.3147, peg.3007, peg.1152, peg.526

Subsystem: Phenylalanine metabolism